One subsystem of Gut microbiome atlas model msp_0016, a genome-scale metabolic model of Bacteroides plebeius (metagenomic species pangenome msp_0016): 14 reactions.
The model file names no subsystems; reactions are grouped by the subsystem or pathway that their identifiers have in BiGG, VMH, KEGG or MetaCyc, so a group may be only a fragment of its pathway.

- H2O + O2 + PM → NH3 + H2O2 + Pyridoxal in the cytosol. Pyridoxamine:oxygen oxidoreductase (deaminating) (EC 1.4.3.5), no gene assigned.
- ATP + Pyridoxal → ADP + Pyridoxal phosphate in the cytosol. ATP:pyridoxal 5'-phosphotransferase (EC 2.7.1.35), no gene assigned.
- NADPH + H+ + Pyridoxal → NADP + Pyridoxol in the cytosol. Pyridoxine:NADP+ 4-oxidoreductase (EC 1.1.1.65), no gene assigned.
- O2 + Pyridoxol → H2O2 + Pyridoxal in the cytosol. Pyridoxine:oxygen oxidoreductase (deaminating) (EC 1.1.3.12, 1.4.3.5), no gene assigned.
- ATP + Pyridoxol → ADP + Pyridoxine phosphate in the cytosol. ATP:pyridoxal 5'-phosphotransferase (EC 2.7.1.35), no gene assigned.
- O2 + Pyridoxine phosphate → Pyridoxal phosphate + H2O2 in the cytosol. Pyridoxine 5-phosphate:oxygen oxidoreductase (deaminating) (EC 1.4.3.5), no gene assigned.
- ATP + PM → ADP + Pyridoxamine phosphate in the cytosol. ATP:pyridoxal 5'-phosphotransferase (EC 2.7.1.35), no gene assigned.
- H2O + O2 + Pyridoxamine phosphate → NH3 + Pyridoxal phosphate + H2O2 in the cytosol. Pyridoxamine-5'-phosphate:oxygen oxidoreductase (deaminating) (EC 1.4.3.5), no gene assigned.
- NAD + 4-Phosphoerythronate ⇌ NADH + H+ + 2-Oxo-3-hydroxy-4-phosphobutanoate in the cytosol. 4-phospho-D-erythronate:NAD+ 2-oxidoreductase (EC 1.1.1.290), no gene assigned.
- 2-Oxoglutarate + 4-(Phosphonooxy)-threonine ⇌ L-Glutamate + 2-Oxo-3-hydroxy-4-phosphobutanoate in the cytosol. O-Phospho-4-hydroxy-L-threonine:2-oxoglutarate aminotransferase (EC 2.6.1.52), no gene assigned.
- H2O + 4-(Phosphonooxy)-threonine → Phosphate + H+ + 4-Hydroxy-L-threonine in the cytosol. O-Phospho-4-hydroxy-L-threonine phospho-lyase (adding water) (EC 4.2.3.1), no gene assigned.
- NAD + 4-(Phosphonooxy)-threonine ⇌ NADH + H+ + 2-Amino-3-oxo-4-phosphonooxybutyrate in the cytosol. NAD-dependent threonine 4-phosphate dehydrogenase (EC 1.1.1.262), no gene assigned.
- H+ + 2-Amino-3-oxo-4-phosphonooxybutyrate → CO2 + 3-Amino-2-oxopropyl phosphate in the cytosol. rxn05116, no gene assigned.
- 1-deoxy-D-xylulose5-phosphate + 3-Amino-2-oxopropyl phosphate → 2 H2O + Phosphate + 2 H+ + Pyridoxine phosphate in the cytosol. pyridoxine 5'-phosphate synthase (EC 2.6.99.2), no gene assigned.

Subsystem: Vitamin B6 metabolism